Butanoate metabolism in Gluconobacter oxydans (strain 621H)
Subsystem of Path2Models BMID000000140867, a genome-scale metabolic model of Gluconobacter oxydans (strain 621H). It holds 9 reactions and 45 genes.
The model assigns no subsystems; reactions are grouped by the KEGG pathway of their KEGG reaction, so a group may be only a fragment of its pathway. Arrows are two-way because the pipeline did not curate directions.

reaction | equation | compartment | EC | gene rule | PMID
Succinate-semialdehyde:NAD+ oxidoreductase | 2 H(+) + NADH(2-) + succinate(2-) ⇌ 4-oxobutanoate + H2O + NAD(+) | intracellular | 1.2.1.16, 1.2.1.24 | GOX0499 or GOX1122 | -
R03544 | H(+) + NADH(2-) + butanal ⇌ butan-1-ol + NAD(+) | intracellular | 1.1.1.- | GOX0290 or GOX0319 or GOX0417 or GOX0458 or GOX0476 or GOX0502 or GOX0525 or GOX0529 or GOX0601 or GOX0642 or GOX0644 or GOX0646 or GOX0716 or GOX0834 or GOX0905 or GOX0946 or GOX0950 or GOX1034 or GOX1071 or GOX1139 or GOX1168 or GOX1199 or GOX1292 or GOX1400 or GOX1452 or GOX1462 or GOX1538 or GOX1598 or GOX1611 or GOX1615 or GOX1630 or GOX1801 or GOX1899 or GOX2371 | -
R03545 | H(+) + butanal + NADPH ⇌ butan-1-ol + NADP(+) | intracellular | 1.1.1.- | GOX0290 or GOX0319 or GOX0417 or GOX0458 or GOX0476 or GOX0502 or GOX0525 or GOX0529 or GOX0601 or GOX0642 or GOX0644 or GOX0646 or GOX0716 or GOX0834 or GOX0905 or GOX0946 or GOX0950 or GOX1034 or GOX1071 or GOX1139 or GOX1168 or GOX1199 or GOX1292 or GOX1400 or GOX1452 or GOX1462 or GOX1538 or GOX1598 or GOX1611 or GOX1615 or GOX1630 or GOX1801 or GOX1899 or GOX2371 | -
Succinate-semialdehyde:NADP+ oxidoreductase | 2 H(+) + succinate(2-) + NADPH ⇌ 4-oxobutanoate + H2O + NADP(+) | intracellular | 1.2.1.16, 1.2.1.79 | GOX0499 or GOX1122 | -
(R,R)-Butane-2,3-diol:NAD+ oxidoreductase | H(+) + NADH(2-) + (R)-acetoin ⇌ (R,R)-butane-2,3-diol + NAD(+) | intracellular | 1.1.1.4 | GOX2036 | -
(R)-Acetoin:NAD+ oxidoreductase | H(+) + NADH(2-) + butane-2,3-dione ⇌ (R)-acetoin + NAD(+) | intracellular | 1.1.1.303, 1.1.1.4, 1.1.1.5 | GOX2036 | -
pyruvate:pyruvate acetaldehydetransferase (decarboxylating) | H(+) + 2 pyruvate ⇌ CO(2) + 2-acetyllactate | intracellular | 2.2.1.6, 4.1.3.18 | GOX1087 or GOX1088 or MetaCyc_GHB3_1085_MONOMER or MetaCyc_GHB3_1086_MONOMER | -
pyruvate:ferredoxin 2-oxidoreductase (CoA-acetylating) | H(+) + CO(2) + reduced ferredoxin + acetyl-CoA(4-) ⇌ CoA + oxidized ferredoxin + pyruvate | intracellular | 1.2.7.-, 1.2.7.1 | GOX2289 or GOX2290 or GOX2291 or GOX2292 | -
Acetyl-CoA:formate C-acetyltransferase | CoA + pyruvate ⇌ acetyl-CoA(4-) + formate | intracellular | 1.97.1.4, 2.3.1.54 | GOX2289 or GOX2290 or GOX2291 or GOX2292 | -